One subsystem of gapfilled (petemeng/metagenomics-best-practices), a genome-scale metabolic model of an organism or community that the file does not name: 4 reactions and 1 gene.
The model file names no subsystems; reactions are grouped by the subsystem or pathway that their identifiers have in BiGG, VMH, KEGG or MetaCyc, so a group may be only a fragment of its pathway.

1. Isoleucine transaminase, EC 2.6.1.42
   2-Oxoglutarate + L-Isoleucine <-> (S)-3-Methyl-2-oxopentanoate + L-Glutamate  (cytosol)
   Genes: SGB_018__k141_21878_2

2. Leucine transaminase, EC 2.6.1.42, 2.6.1.6, 2.6.1.67
   2-Oxoglutarate + L-Leucine <-> 4-Methyl-2-oxopentanoate + L-Glutamate  (cytosol)
   Genes: SGB_018__k141_21878_2

3. Leucine transaminase (irreversible), EC 2.6.1.42, 2.6.1.6, 2.6.1.67
   4-Methyl-2-oxopentanoate + L-Glutamate -> 2-Oxoglutarate + L-Leucine  (cytosol)
   Genes: SGB_018__k141_21878_2

4. Valine transaminase, EC 2.6.1.42, 2.6.1.6
   2-Oxoglutarate + L-Valine <-> 3-Methyl-2-oxobutanoate + L-Glutamate  (cytosol)
   Genes: SGB_018__k141_21878_2

Subsystem: Valine, leucine, and isoleucine metabolism